Duganella_sp_CF402_proteins_newids (pranjan77/syncom_tests): Cell Envelope Biosynthesis
Organism: Duganella sp. CF402
9 reactions and 9 genes.
The model file names no subsystems; reactions are grouped by the subsystem or pathway that their identifiers have in BiGG, VMH, KEGG or MetaCyc, so a group may be only a fragment of its pathway.

- 2 D-Alanine + ATP <-> ADP + D-Alanyl-D-alanine + H+ + Phosphate in the cytosol. D-alanine-D-alanine ligase (reversible) (EC 6.3.2.4), encoded by Duganella_sp_CF402_Ga0066743_4170.
- D-Alanyl-D-alanine + ATP + UDP-N-acetylmuramoyl-L-alanyl-D-gamma-glutamyl-meso-2,6-diaminopimelate -> ADP + H+ + Phosphate + UDP-N-acetylmuramoyl-L-alanyl-D-glutamyl-meso-2,6-diaminopimeloyl-D-alanyl-D-alanine in the cytosol. UDP-N-acetylmuramoyl-L-alanyl-D-glutamyl-meso-2,6-diaminopimeloyl-D-alanyl-D-alanine synthetase (EC 6.3.2.10), encoded by Duganella_sp_CF402_Ga0066743_4176.
- Undecaprenyl phosphate + UDP-N-acetylmuramoyl-L-alanyl-D-glutamyl-meso-2,6-diaminopimeloyl-D-alanyl-D-alanine -> Undecaprenyl-diphospho-N-acetylmuramoyl-L-alanyl-D-glutamyl-meso-2,6-diaminopimeloyl-D-alanyl-D-alanine + UMP in the cytosol. Phospho-N-acetylmuramoyl-pentapeptide-transferase (meso-2,6-diaminopimelate) (EC 2.7.8.13), encoded by Duganella_sp_CF402_Ga0066743_4175.
- UDP-N-acetyl-D-glucosamine + Undecaprenyl-diphospho-N-acetylmuramoyl-L-alanyl-D-glutamyl-meso-2,6-diaminopimeloyl-D-alanyl-D-alanine -> H+ + Undecaprenyl-diphospho-N-acetylmuramoyl-(N-acetylglucosamine)-L-ala-D-glu-meso-2,6-diaminopimeloyl-D-ala-D-ala + UDP in the cytosol. UDP-N-acetylglucosamine-N-acetylmuramyl-(pentapeptide)pyrophosphoryl-undecaprenol N-acetylglucosamine transferase (EC 2.4.1.227), encoded by Duganella_sp_CF402_Ga0066743_4172.
- D-Glucose 1-phosphate + H+ + UTP -> Diphosphate + UDPglucose in the cytosol. UTP-glucose-1-phosphate uridylyltransferase (irreversible) (EC 2.7.7.64, 2.7.7.9), encoded by Duganella_sp_CF402_Ga0066743_1440.
- D-Glutamate <-> L-Glutamate in the cytosol. Glutamate racemase (EC 5.1.1.3), encoded by Duganella_sp_CF402_Ga0066743_1935 or Duganella_sp_CF402_Ga0066743_3937.
- GDP + H+ + D-Mannose 1-phosphate -> GDP-D-mannose + Phosphate in the cytosol. Mannose-1-phosphate guanylyltransferase (GDP) (EC 2.7.7.22), encoded by Duganella_sp_CF402_Ga0066743_3515 or Duganella_sp_CF402_Ga0066743_5475.
- H2O + Undecaprenyl diphosphate -> H+ + Phosphate + Undecaprenyl phosphate in the extracellular space. Undecaprenyl-diphosphatase (periplasm), no gene assigned.
- Undecaprenyl phosphate [extracellular space] -> Undecaprenyl phosphate [cytosol]. Undecaprenyl phosphate transport (external to cytoplasm), no gene assigned.

Genes: Duganella_sp_CF402_Ga0066743_4170, Duganella_sp_CF402_Ga0066743_1440, Duganella_sp_CF402_Ga0066743_1935, Duganella_sp_CF402_Ga0066743_3937, Duganella_sp_CF402_Ga0066743_3515, Duganella_sp_CF402_Ga0066743_5475, Duganella_sp_CF402_Ga0066743_4175, Duganella_sp_CF402_Ga0066743_4172, Duganella_sp_CF402_Ga0066743_4176